SRR9205995.asm1 (Gibbons-Lab/2021_microbiome_course_data): Redox Metabolism
Organism: an organism or community that the file does not name
3 reactions and 3 genes.
The model file names no subsystems; reactions are grouped by the subsystem or pathway that their identifiers have in BiGG, VMH, KEGG or MetaCyc, so a group may be only a fragment of its pathway.

reaction | equation | compartment | EC | gene rule | PMID
CYTBD2 | 2 H+ [cytosol] + Menaquinol 8 [cytosol] + 0.5 O2 [cytosol] → H2O [cytosol] + 2 H+ [extracellular space] + Menaquinone 8 [cytosol] | several | - | k141_38_29 and k141_38_30 | -
CMCBTFL | Carboxymycobactin T (R=8 carbon, final carbon is carboxyl group) [cytosol] + Iron (Fe3+) [extracellular space] → Iron(III) chelated carboxymycobactin T (R=8 carbon, final carbon is carboxyl group) [cytosol] | several | - | k141_44_173 | -
CMCBTFU | Iron(III) chelated carboxymycobactin T (R=8 carbon, final carbon is carboxyl group) → Carboxymycobactin T (R=8 carbon, final carbon is carboxyl group) + Iron (Fe3+) + H+ | cytosol | - | k141_44_173 | -

Genes: k141_44_173, k141_38_29, k141_38_30